Arachidonic acid metabolism in Mycobacterium chubuense (strain NBB4)
Subsystem of Path2Models BMID000000142728, a genome-scale metabolic model of Mycobacterium chubuense (strain NBB4). It holds 4 reactions and 2 genes.
The model assigns no subsystems; reactions are grouped by the KEGG pathway of their KEGG reaction, so a group may be only a fragment of its pathway. Arrows are two-way because the pipeline did not curate directions.

- 15(S)-HPETE(1-) + 2 glutathione <=> glutathione disulfide(2-) + H2O + 15(S)-HETE(1-) in the intracellular. Glutathione: 15-HPETE oxidoreductase (EC 1.11.1.9), encoded by Mycch_4498.
- 2 glutathione + 5(S)-HPTE <=> glutathione disulfide(2-) + H2O + 5-hydroxy-6E,8Z,11Z,14Z-icosatetraenoate in the intracellular. Glutathione: 5-HPETE oxidoreductase (EC 1.11.1.9), encoded by Mycch_4498.
- H2O + prostaglandin H2(1-) + an oxidized electron acceptor <=> AH2 + PGG2 in the intracellular. reduced acceptor:prostaglandin G2 oxidoreductase (EC 1.14.99.1), encoded by Mycch_2784.
- arachidonate + 2 dioxygen <=> PGG2 in the intracellular. Arachidonate:oxygen oxidoreductase (EC 1.14.99.1, 5.3.99.2), encoded by Mycch_2784.

Genes: Mycch_4498, Mycch_2784